Reactions with no subsystem in Clostridium bornimense (part 1 of 2)
Subsystem of KBase model GCF_000577895.1, a genome-scale metabolic model of Clostridium bornimense. It holds 248 reactions and 176 genes.

1. FACOAL160(ISO), EC 6.2.1.3
   ATP + CoA + fa6 → PPi + AMP + fa6coa  (cytosol)
   Genes: CM240_RS11135 and CM240_RS05080

2. isohexadecanoyl-1-acylglycerol-3-phosphate O-acyltransferase, EC 2.3.1.51
   fa6coa + 1-isohexadecanoyl-sn-glycerol 3-phosphate → CoA + H+ + 1,2-diisohexadecanoyl-sn-glycerol 3-phosphate  (cytosol)
   Genes: CM240_RS04770 and CM240_RS06425

3. isohexadecanoyl-phosphatidate cytidylyltransferase, EC 2.7.7.41
   CTP + 1,2-diisohexadecanoyl-sn-glycerol 3-phosphate ⇌ PPi + H+ + CDP-1,2-diisohexadecanoylglycerol  (cytosol)
   Genes: CM240_RS08465

4. isohexadecanoyl-CDPdiacylglycerol-serine O-phosphatidyltransferase, EC 2.7.8.8
   L-Serine + CDP-1,2-diisohexadecanoylglycerol → CMP + 2 H+ + Diisohexadecanoylphosphatidylserine  (cytosol)
   Genes: CM240_RS04735

5. isohexadecanoyl-phosphatidylserine decarboxylase, EC 4.1.1.65
   2 H+ + Diisohexadecanoylphosphatidylserine ⇌ CO2 + Diisohexadecanoylphosphatidylethanolamine  (cytosol)
   Genes: CM240_RS00185

6. isohexadecanoyl-CDPdiacylglycerol:sn-glycerol-3-phosphate 3-phosphatidyltransferase, EC 2.7.8.5
   Glycerol-3-phosphate + CDP-1,2-diisohexadecanoylglycerol ⇌ CMP + Diisohexadecanoylphosphatidylglycerophosphate  (cytosol)
   Genes: CM240_RS13190 and CM240_RS08360

7. isohexadecanoyl-Phosphatidylglycerophosphate phosphohydrolase, EC 3.1.3.27
   H2O + Diisohexadecanoylphosphatidylglycerophosphate → Phosphate + H+ + Diisohexadecanoylphosphatidylglycerol  (cytosol)
   Genes: CM240_RS02110

8. isohexadecanoyl-cardiolipin synthase
   2 Diisohexadecanoylphosphatidylglycerol ⇌ Glycerol + Isohexadecanoylcardiolipin (B. subtilis)  (cytosol)
   Genes: CM240_RS11665 and CM240_RS05950 and CM240_RS15460

9. stearoyl-cardiolipin synthase
   2 Phosphatidylglycerol dioctadecanoyl ⇌ Glycerol + Stearoylcardiolipin (B. subtilis)  (cytosol)
   Genes: CM240_RS11665 and CM240_RS05950 and CM240_RS15460

10. isoheptadecanoyl-cardiolipin synthase
   2 Diisoheptadecanoylphosphatidylglycerol ⇌ Glycerol + Isoheptadecanoylcardiolipin (B. subtilis)  (cytosol)
   Genes: CM240_RS11665 and CM240_RS05950 and CM240_RS15460

11. anteisoheptadecanoyl-cardiolipin synthase
   2 Dianteisoheptadecanoylphosphatidylglycerol ⇌ Glycerol + Anteisoheptadecanoylcardiolipin (B. subtilis)  (cytosol)
   Genes: CM240_RS11665 and CM240_RS05950 and CM240_RS15460

12. myristoyl-cardiolipin synthase
   2 Phosphatidylglycerol ditetradecanoyl ⇌ Glycerol + Myristoylcardiolipin (B. subtilis)  (cytosol)
   Genes: CM240_RS11665 and CM240_RS05950 and CM240_RS15460

13. isopentadecanoyl-cardiolipin synthase
   2 Diisopentadecanoylphosphatidylglycerol ⇌ Glycerol + Isopentadecanoylcardiolipin (B. subtilis)  (cytosol)
   Genes: CM240_RS11665 and CM240_RS05950 and CM240_RS15460

14. palmitoyl-cardiolipin synthase
   2 Phosphatidylglycerol dihexadecanoyl ⇌ Glycerol + Palmitoylcardiolipin (B. subtilis)  (cytosol)
   Genes: CM240_RS11665 and CM240_RS05950 and CM240_RS15460

15. isotetradecanoyl-cardiolipin synthase
   2 Diisotetradecanoylphosphatidylglycerol ⇌ Glycerol + Isotetradecanoylcardiolipin (B. subtilis)  (cytosol)
   Genes: CM240_RS11665 and CM240_RS05950 and CM240_RS15460

16. anteisopentadecanoyl-cardiolipin synthase
   2 Dianteisopentadecanoylphosphatidylglycerol ⇌ Glycerol + Anteisopentadecanoylcardiolipin (B. subtilis)  (cytosol)
   Genes: CM240_RS11665 and CM240_RS05950 and CM240_RS15460

17. GramPositiveBiomass auto biomass
   41.2914 ATP + 0.00793966 NAD + 0.00793966 NADP + 0.00793966 CoA + 0.00793966 FAD + 0.00793966 Pyridoxal phosphate + 0.00793966 S-Adenosyl-L-methionine + 0.261005 L-Glutamate + 0.00793966 Heme + 0.00793966 Mn2+ + 0.409331 Glycine + 0.00793966 Zn2+ + 0.267561 L-Alanine + 0.0424026 GTP + 0.323695 L-Lysine + 0.148326 L-Aspartate + 0.00793966 GSH + 0.00793966 Sulfate + 0.193398 L-Arginine + 0.0261242 CTP + 0.261005 L-Glutamine + 0.216753 L-Serine + 0.00793966 TPP + 0.00793966 Cu2+ + 0.113498 L-Methionine + 0.0282247 UTP + 0.00793966 Ca2+ + 0.0544956 L-Tryptophan + 0.176189 L-Phenylalanine + 41.257 H+ + 0.11104 L-Tyrosine + 0.056954 L-Cysteine + 0.00793966 Tetrahydrofolate + 0.00793966 Cl- + 0.34746 L-Leucine + 0.0189498 dATP + 0.00793966 Putrescine + 0.0819482 L-Histidine + 0.161028 L-Proline + 0.148326 L-Asparagine + 0.00793966 Co2+ + 0.307716 L-Valine + 0.186842 L-Threonine + 0.00793966 Calomide + 0.00793966 10-Formyltetrahydrofolate + 0.00793966 K+ + 0.00793966 Riboflavin + 0.00792933 dGTP + 0.00793966 Mg + 0.00793966 Spermidine + 0.270429 L-Isoleucine + 0.00793966 5-Methyltetrahydrofolate + 0.00792933 dCTP + 0.0189498 TTP + 0.00793966 Siroheme + 0.00180606 Bactoprenyl diphosphate + 0.00793966 Fe2+ + 0.00793966 fe3 + 0.00180606 tcam + 0.00793966 ACP + 0.00793966 2-Demethylmenaquinone 8 + 0.00793966 Menaquinone 8 + 0.00858713 phosphatidylethanolamine dioctadecanoyl + 0.00858713 Phosphatidylglycerol dioctadecanoyl + 0.00793966 Ubiquinone-8 + 0.00180606 Peptidoglycan polymer (n subunits) + 0.00180606 glycerol teichoic acid (n=45), linked, unsubstituted + 0.00180606 glycerol teichoic acid (n=45), linked, D-ala substituted + 0.00180606 glycerol teichoic acid (n=45), linked, glucose substituted + 0.00858713 Diisoheptadecanoylphosphatidylethanolamine + 0.00858713 Dianteisoheptadecanoylphosphatidylethanolamine + 0.00858713 Diisoheptadecanoylphosphatidylglycerol + 0.00858713 Dianteisoheptadecanoylphosphatidylglycerol + 0.00180606 Stearoyllipoteichoic acid (n=24), linked, unsubstituted + 0.00180606 Isoheptadecanoyllipoteichoic acid (n=24), linked, unsubstituted + 0.00180606 Anteisoheptadecanoyllipoteichoic acid (n=24), linked, unsubstituted + 0.00180606 Stearoyllipoteichoic acid (n=24), linked, glucose substituted + 0.00180606 Isoheptadecanoyllipoteichoic acid (n=24), linked, glucose substituted + 0.00180606 Anteisoheptadecanoyllipoteichoic acid (n=24), linked, glucose substituted + 0.00180606 Stearoyllipoteichoic acid (n=24), linked, N-acetyl-D-glucosamine + 0.00180606 Isoheptadecanoyllipoteichoic acid (n=24), linked, N-acetyl-D-glucosamine + 0.00180606 Anteisoheptadecanoyllipoteichoic acid (n=24), linked, N-acetyl-D-glucosamine + 0.00180606 Stearoyllipoteichoic acid (n=24), linked, D-alanine substituted + 0.00180606 Isoheptadecanoyllipoteichoic acid (n=24), linked, D-alanine substituted + 0.00180606 Anteisoheptadecanoyllipoteichoic acid (n=24), linked, D-alanine substituted + 0.00858713 Stearoylcardiolipin (B. subtilis) + 0.00858713 Isoheptadecanoylcardiolipin (B. subtilis) + 0.00858713 Anteisoheptadecanoylcardiolipin (B. subtilis) + Protein biosynthesis + DNA replication + RNA transcription → 45.354 H2O + 41.257 ADP + 41.2491 Phosphate + 0.184904 PPi + 0.00793966 Dimethylbenzimidazole + 0.00793966 Cobinamide + Biomass + 0.00793966 apo-ACP + 0.00722423 Peptidoglycan polymer (n-1 subunits)  (cytosol)

18. Teichoic acid (glucose substituted) export, EC 3.6.3.40
   Prenol-45n teichoic acid-glucose substituted + Peptidoglycan polymer (n-1 subunits) ⇌ H+ + Undecaprenylphosphate + glycerol teichoic acid (n=45), linked, glucose substituted  (cytosol)
   Genes: CM240_RS10170 and CM240_RS11850

19. Teichoic acid (unsubstituted) export, EC 3.6.3.40
   Prenol-45n teichoic acid + Peptidoglycan polymer (n-1 subunits) ⇌ H+ + Undecaprenylphosphate + glycerol teichoic acid (n=45), linked, unsubstituted  (cytosol)
   Genes: CM240_RS10170 and CM240_RS11850

20. Teichoic acid (D-alanine substituted) export, EC 3.6.3.40
   Prenol-45n teichoic acid-alanine substituted + Peptidoglycan polymer (n-1 subunits) ⇌ H+ + Undecaprenylphosphate + glycerol teichoic acid (n=45), linked, D-ala substituted  (cytosol)
   Genes: CM240_RS10170 and CM240_RS11850

21. Peptidoglycan subunit synthesis
   Undecaprenyl-diphospho-N-acetylmuramoyl--N-acetylglucosamine-L-ala-D-glu-meso-2-6-diaminopimeloyl-D-ala-D-ala + Peptidoglycan polymer (n-1 subunits) ⇌ Bactoprenyl diphosphate + Peptidoglycan polymer (n subunits)  (cytosol)
   Genes: CM240_RS10030

22. isohexadecanoyl-Diacylglycerol kinase, EC 2.7.1.107
   ATP + 1,2-Diisohexadecanoyl-sn-glycerol ⇌ ADP + 1,2-diisohexadecanoyl-sn-glycerol 3-phosphate  (cytosol)
   Genes: CM240_RS07260

23. isohexadecanoyl-glycerol-3-phosphate O-acyltransferase, EC 2.3.1.15
   Glycerol-3-phosphate + fa6coa → CoA + 1-isohexadecanoyl-sn-glycerol 3-phosphate  (cytosol)
   Genes: CM240_RS09375

24. 14-methyl-pentadecanoyl-ACP:[acyl-carrier-protein] transferase, EC 2.3.1.0
   CoA + 2 H+ + 14-methyl-pentadecanoyl-ACP ⇌ fa6coa + ACP  (cytosol)
   Genes: CM240_RS13095

25. [Acyl-carrier-protein] acetyltransferase
   CoA + Myristoyl-ACP ⇌ Myristoyl-CoA + ACP  (cytosol)
   Genes: CM240_RS13095

26. myristoyl-glycerol-3-phosphate O-acyltransferase, EC 2.3.1.15
   Glycerol-3-phosphate + Myristoyl-CoA → CoA + 1-tetradecanoyl-sn-glycerol 3-phosphate  (cytosol)
   Genes: CM240_RS09375

27. myristoyl-1-acylglycerol-3-phosphate O-acyltransferase, EC 2.3.1.51
   H+ + Myristoyl-CoA + 1-tetradecanoyl-sn-glycerol 3-phosphate → CoA + 1,2-ditetradecanoyl-sn-glycerol 3-phosphate  (cytosol)
   Genes: CM240_RS04770 and CM240_RS06425

28. stearyl-ACP:[acyl-carrier-protein] transferase, EC 2.3.1.3
   CoA + H+ + Octodecanoyl-ACP ⇌ strcoa + ACP  (cytosol)
   Genes: CM240_RS13095

29. stearoyl-1-acylglycerol-3-phosphate O-acyltransferase, EC 2.3.1.51
   H+ + strcoa + 1-octadecanoyl-sn-glycerol 3-phosphate → CoA + 1,2-dioctadecanoyl-sn-glycerol 3-phosphate  (cytosol)
   Genes: CM240_RS04770 and CM240_RS06425

30. 13-methyl-tetra-decanoyl-ACP:[acyl-carrier-protein] transferase, EC 2.3.1.0
   CoA + 2 H+ + 13-methyl-tetra-decanoyl-ACP ⇌ fa3coa + ACP  (cytosol)
   Genes: CM240_RS13095

31. isopentadecanoyl-glycerol-3-phosphate O-acyltransferase, EC 2.3.1.15
   Glycerol-3-phosphate + fa3coa → CoA + 1-isopentadecanoyl-sn-glycerol 3-phosphate  (cytosol)
   Genes: CM240_RS09375

32. isopentadecanoyl-1-acylglycerol-3-phosphate O-acyltransferase, EC 2.3.1.51
   fa3coa + 1-isopentadecanoyl-sn-glycerol 3-phosphate → CoA + H+ + 1,2-diisopentadecanoyl-sn-glycerol 3-phosphate  (cytosol)
   Genes: CM240_RS04770 and CM240_RS06425

33. isopentadecanoyl-Diacylglycerol kinase, EC 2.7.1.107
   ATP + 1,2-Diisopentadecanoyl-sn-glycerol ⇌ ADP + 1,2-diisopentadecanoyl-sn-glycerol 3-phosphate  (cytosol)
   Genes: CM240_RS07260

34. isopentadecanoyl-phosphatidate cytidylyltransferase, EC 2.7.7.41
   CTP + 1,2-diisopentadecanoyl-sn-glycerol 3-phosphate ⇌ PPi + H+ + CDP-1,2-diisopentadecanoylglycerol  (cytosol)
   Genes: CM240_RS08465

35. isopentadecanoyl-CDPdiacylglycerol:sn-glycerol-3-phosphate 3-phosphatidyltransferase, EC 2.7.8.5
   Glycerol-3-phosphate + CDP-1,2-diisopentadecanoylglycerol ⇌ CMP + Diisopentadecanoylphosphatidylglycerophosphate  (cytosol)
   Genes: CM240_RS13190 and CM240_RS08360

36. isopentadecanoyl-Phosphatidylglycerophosphate phosphohydrolase, EC 3.1.3.27
   H2O + Diisopentadecanoylphosphatidylglycerophosphate → Phosphate + H+ + Diisopentadecanoylphosphatidylglycerol  (cytosol)
   Genes: CM240_RS02110

37. isopentadecanoyl-CDPdiacylglycerol-serine O-phosphatidyltransferase, EC 2.7.8.8
   L-Serine + CDP-1,2-diisopentadecanoylglycerol → CMP + 2 H+ + Diisopentadecanoylphosphatidylserine  (cytosol)
   Genes: CM240_RS04735

38. isopentadecanoyl-phosphatidylserine decarboxylase, EC 4.1.1.65
   2 H+ + Diisopentadecanoylphosphatidylserine ⇌ CO2 + Diisopentadecanoylphosphatidylethanolamine  (cytosol)
   Genes: CM240_RS00185

39. 2-methylbutanoyl-CoA:[acyl-carrier-protein] transferase, EC 2.3.1.0
   2-Methylbutyryl-CoA + ACP ⇌ CoA + H+ + 2-methylbutyryl-ACP  (cytosol)
   Genes: CM240_RS13095

40. 4-methyl-3-oxo-hexanoyl-ACP:malonyl-[acyl-carrier-protein] C-acyltransferase (decarboxylating), EC 2.3.1.0
   Malonyl-acyl-carrierprotein- + 2-methylbutyryl-ACP → CO2 + ACP + 4-methyl-3-oxo-hexanoyl-ACP  (cytosol)
   Genes: CM240_RS13105 and CM240_RS13085

41. 2-methylpropionyl-CoA:[acyl-carrier-protein] transferase, EC 2.3.1.0
   Isobutyryl-CoA + ACP ⇌ CoA + H+ + isobutyryl-ACP  (cytosol)
   Genes: CM240_RS13095

42. 2-methylpropionyl-ACP:malonyl-[acyl-carrier-protein] C-acyltransferase (decarboxylating), EC 2.3.1.0
   Malonyl-acyl-carrierprotein- + isobutyryl-ACP → CO2 + ACP + 4-methyl-3-oxo-pentanoyl-ACP  (cytosol)
   Genes: CM240_RS13105 and CM240_RS13085

43. 14-methyl-hexa-decanoyl-ACP:[acyl-carrier-protein] transferase, EC 2.3.1.0
   CoA + 2 H+ + 14-methyl-hexa-decanoyl-ACP ⇌ fa12coa + ACP  (cytosol)
   Genes: CM240_RS13095

44. anteisoheptadecanoyl-1-acylglycerol-3-phosphate O-acyltransferase, EC 2.3.1.51
   fa12coa + 1-anteisoheptadecanoyl-sn-glycerol 3-phosphate → CoA + H+ + 1,2-dianteisoheptadecanoyl-sn-glycerol 3-phosphate  (cytosol)
   Genes: CM240_RS04770 and CM240_RS06425

45. anteisoheptadecanoyl-Diacylglycerol kinase, EC 2.7.1.107
   ATP + 1,2-Dianteisoheptadecanoyl-sn-glycerol ⇌ ADP + 1,2-dianteisoheptadecanoyl-sn-glycerol 3-phosphate  (cytosol)
   Genes: CM240_RS07260

46. anteisoheptadecanoyl-phosphatidate cytidylyltransferase, EC 2.7.7.41
   CTP + 1,2-dianteisoheptadecanoyl-sn-glycerol 3-phosphate ⇌ PPi + H+ + CDP-1,2-dianteisoheptadecanoylglycerol  (cytosol)
   Genes: CM240_RS08465

47. anteisoheptadecanoyl-CDPdiacylglycerol-serine O-phosphatidyltransferase, EC 2.7.8.8
   L-Serine + CDP-1,2-dianteisoheptadecanoylglycerol → CMP + 2 H+ + Dianteisoheptadecanoylphosphatidylserine  (cytosol)
   Genes: CM240_RS04735

48. anteisoheptadecanoyl-phosphatidylserine decarboxylase, EC 4.1.1.65
   2 H+ + Dianteisoheptadecanoylphosphatidylserine ⇌ CO2 + Dianteisoheptadecanoylphosphatidylethanolamine  (cytosol)
   Genes: CM240_RS00185

49. anteisoheptadecanoyl-CDPdiacylglycerol:sn-glycerol-3-phosphate 3-phosphatidyltransferase, EC 2.7.8.5
   Glycerol-3-phosphate + CDP-1,2-dianteisoheptadecanoylglycerol ⇌ CMP + Dianteisoheptadecanoylphosphatidylglycerophosphate  (cytosol)
   Genes: CM240_RS13190 and CM240_RS08360

50. anteisoheptadecanoyl-Phosphatidylglycerophosphate phosphohydrolase, EC 3.1.3.27
   H2O + Dianteisoheptadecanoylphosphatidylglycerophosphate → Phosphate + H+ + Dianteisoheptadecanoylphosphatidylglycerol  (cytosol)
   Genes: CM240_RS02110

51. anteisoheptadecanoyl-glycerol-3-phosphate O-acyltransferase, EC 2.3.1.15
   Glycerol-3-phosphate + fa12coa → CoA + 1-anteisoheptadecanoyl-sn-glycerol 3-phosphate  (cytosol)
   Genes: CM240_RS09375

52. 12-methyl-tetra-decanoyl-ACP:[acyl-carrier-protein] transferase, EC 2.3.1.0
   CoA + 2 H+ + 12-methyl-tetra-decanoyl-ACP ⇌ fa4coa + ACP  (cytosol)
   Genes: CM240_RS13095

53. anteisopentadecanoyl-glycerol-3-phosphate O-acyltransferase, EC 2.3.1.15
   Glycerol-3-phosphate + fa4coa → CoA + 1-anteisopentadecanoyl-sn-glycerol 3-phosphate  (cytosol)
   Genes: CM240_RS09375

54. anteisopentadecanoyl-1-acylglycerol-3-phosphate O-acyltransferase, EC 2.3.1.51
   fa4coa + 1-anteisopentadecanoyl-sn-glycerol 3-phosphate → CoA + H+ + 1,2-dianteisopentadecanoyl-sn-glycerol 3-phosphate  (cytosol)
   Genes: CM240_RS04770 and CM240_RS06425

55. anteisopentadecanoyl-phosphatidate cytidylyltransferase, EC 2.7.7.41
   CTP + 1,2-dianteisopentadecanoyl-sn-glycerol 3-phosphate ⇌ PPi + H+ + CDP-1,2-dianteisopentadecanoylglycerol  (cytosol)
   Genes: CM240_RS08465

56. anteisopentadecanoyl-CDPdiacylglycerol-serine O-phosphatidyltransferase, EC 2.7.8.8
   L-Serine + CDP-1,2-dianteisopentadecanoylglycerol → CMP + 2 H+ + Dianteisopentadecanoylphosphatidylserine  (cytosol)
   Genes: CM240_RS04735

57. anteisopentadecanoyl-phosphatidylserine decarboxylase, EC 4.1.1.65
   2 H+ + Dianteisopentadecanoylphosphatidylserine ⇌ CO2 + Dianteisopentadecanoylphosphatidylethanolamine  (cytosol)
   Genes: CM240_RS00185

58. anteisopentadecanoyl-CDPdiacylglycerol:sn-glycerol-3-phosphate 3-phosphatidyltransferase, EC 2.7.8.5
   Glycerol-3-phosphate + CDP-1,2-dianteisopentadecanoylglycerol ⇌ CMP + Dianteisopentadecanoylphosphatidylglycerophosphate  (cytosol)
   Genes: CM240_RS13190 and CM240_RS08360

59. anteisopentadecanoyl-Phosphatidylglycerophosphate phosphohydrolase, EC 3.1.3.27
   H2O + Dianteisopentadecanoylphosphatidylglycerophosphate → Phosphate + H+ + Dianteisopentadecanoylphosphatidylglycerol  (cytosol)
   Genes: CM240_RS02110

60. anteisopentadecanoyl-Diacylglycerol kinase, EC 2.7.1.107
   ATP + 1,2-Dianteisopentadecanoyl-sn-glycerol ⇌ ADP + 1,2-dianteisopentadecanoyl-sn-glycerol 3-phosphate  (cytosol)
   Genes: CM240_RS07260

61. 12-methyl-tridecanoyl-ACP:[acyl-carrier-protein] transferase, EC 2.3.1.0
   CoA + 2 H+ + 12-methyl-tridecanoyl-ACP ⇌ fa1coa + ACP  (cytosol)
   Genes: CM240_RS13095

62. isotetradecanoyl-1-acylglycerol-3-phosphate O-acyltransferase, EC 2.3.1.51
   fa1coa + 1-isotetradecanoyl-sn-glycerol 3-phosphate → CoA + H+ + 1,2-diisotetradecanoyl-sn-glycerol 3-phosphate  (cytosol)
   Genes: CM240_RS04770 and CM240_RS06425

63. isotetradecanoyl-phosphatidate cytidylyltransferase, EC 2.7.7.41
   CTP + 1,2-diisotetradecanoyl-sn-glycerol 3-phosphate ⇌ PPi + H+ + CDP-1,2-diisotetradecanoylglycerol  (cytosol)
   Genes: CM240_RS08465

64. isotetradecanoyl-CDPdiacylglycerol-serine O-phosphatidyltransferase, EC 2.7.8.8
   L-Serine + CDP-1,2-diisotetradecanoylglycerol → CMP + 2 H+ + Diisotetradecanoylphosphatidylserine  (cytosol)
   Genes: CM240_RS04735

65. isotetradecanoyl-phosphatidylserine decarboxylase, EC 4.1.1.65
   2 H+ + Diisotetradecanoylphosphatidylserine ⇌ CO2 + Diisotetradecanoylphosphatidylethanolamine  (cytosol)
   Genes: CM240_RS00185

66. isotetradecanoyl-CDPdiacylglycerol:sn-glycerol-3-phosphate 3-phosphatidyltransferase, EC 2.7.8.5
   Glycerol-3-phosphate + CDP-1,2-diisotetradecanoylglycerol ⇌ CMP + Diisotetradecanoylphosphatidylglycerophosphate  (cytosol)
   Genes: CM240_RS13190 and CM240_RS08360

67. isotetradecanoyl-Phosphatidylglycerophosphate phosphohydrolase, EC 3.1.3.27
   H2O + Diisotetradecanoylphosphatidylglycerophosphate → Phosphate + H+ + Diisotetradecanoylphosphatidylglycerol  (cytosol)
   Genes: CM240_RS02110

68. isotetradecanoyl-Diacylglycerol kinase, EC 2.7.1.107
   ATP + 1,2-Diisotetradecanoyl-sn-glycerol ⇌ ADP + 1,2-diisotetradecanoyl-sn-glycerol 3-phosphate  (cytosol)
   Genes: CM240_RS07260

69. isotetradecanoyl-glycerol-3-phosphate O-acyltransferase, EC 2.3.1.15
   Glycerol-3-phosphate + fa1coa → CoA + 1-isotetradecanoyl-sn-glycerol 3-phosphate  (cytosol)
   Genes: CM240_RS09375

70. 15-methyl-hexa-decanoyl-ACP:[acyl-carrier-protein] transferase, EC 2.3.1.0
   CoA + 2 H+ + 15-methyl-hexa-decanoyl-ACP ⇌ fa11coa + ACP  (cytosol)
   Genes: CM240_RS13095

71. isoheptadecanoyl-glycerol-3-phosphate O-acyltransferase, EC 2.3.1.15
   Glycerol-3-phosphate + fa11coa → CoA + 1-isoheptadecanoyl-sn-glycerol 3-phosphate  (cytosol)
   Genes: CM240_RS09375

72. isoheptadecanoyl-1-acylglycerol-3-phosphate O-acyltransferase, EC 2.3.1.51
   fa11coa + 1-isoheptadecanoyl-sn-glycerol 3-phosphate → CoA + H+ + 1,2-diisoheptadecanoyl-sn-glycerol 3-phosphate  (cytosol)
   Genes: CM240_RS04770 and CM240_RS06425

73. isoheptadecanoyl-Diacylglycerol kinase, EC 2.7.1.107
   ATP + 1,2-Diisoheptadecanoyl-sn-glycerol ⇌ ADP + 1,2-diisoheptadecanoyl-sn-glycerol 3-phosphate  (cytosol)
   Genes: CM240_RS07260

74. isoheptadecanoyl-phosphatidate cytidylyltransferase, EC 2.7.7.41
   CTP + 1,2-diisoheptadecanoyl-sn-glycerol 3-phosphate ⇌ PPi + H+ + CDP-1,2-diisoheptadecanoylglycerol  (cytosol)
   Genes: CM240_RS08465

75. isoheptadecanoyl-CDPdiacylglycerol-serine O-phosphatidyltransferase, EC 2.7.8.8
   L-Serine + CDP-1,2-diisoheptadecanoylglycerol → CMP + 2 H+ + Diisoheptadecanoylphosphatidylserine  (cytosol)
   Genes: CM240_RS04735

76. isoheptadecanoyl-phosphatidylserine decarboxylase, EC 4.1.1.65
   2 H+ + Diisoheptadecanoylphosphatidylserine ⇌ CO2 + Diisoheptadecanoylphosphatidylethanolamine  (cytosol)
   Genes: CM240_RS00185

77. isoheptadecanoyl-CDPdiacylglycerol:sn-glycerol-3-phosphate 3-phosphatidyltransferase, EC 2.7.8.5
   Glycerol-3-phosphate + CDP-1,2-diisoheptadecanoylglycerol ⇌ CMP + Diisoheptadecanoylphosphatidylglycerophosphate  (cytosol)
   Genes: CM240_RS13190 and CM240_RS08360

78. isoheptadecanoyl-Phosphatidylglycerophosphate phosphohydrolase, EC 3.1.3.27
   H2O + Diisoheptadecanoylphosphatidylglycerophosphate → Phosphate + H+ + Diisoheptadecanoylphosphatidylglycerol  (cytosol)
   Genes: CM240_RS02110

79. 3-methylbutanoyl-CoA:[acyl-carrier-protein] transferase, EC 2.3.1.0
   Isovaleryl-CoA + ACP ⇌ CoA + H+ + isovaleryl-ACP  (cytosol)
   Genes: CM240_RS13095

80. 3-methylbutanoyl-ACP:malonyl-[acyl-carrier-protein] C-acyltransferase (decarboxylating), EC 2.3.1.0
   Malonyl-acyl-carrierprotein- + isovaleryl-ACP → CO2 + ACP + 5-methyl-3-oxo-hexanoyl-ACP  (cytosol)
   Genes: CM240_RS13105 and CM240_RS13085

81. 5-methyl-3-oxo-hexanoyl-ACP:NADP+ oxidoreductase, EC 1.1.1.0
   NADPH + H+ + 5-methyl-3-oxo-hexanoyl-ACP ⇌ NADP + 5-methyl-3-hydroxy-hexanoyl-ACP  (cytosol)
   Genes: CM240_RS13090 and CM240_RS02330 and CM240_RS05795

82. 5-methyl-3-hydroxy-hexanoyl-ACP hydro-lyase, EC 4.2.1.0
   5-methyl-3-hydroxy-hexanoyl-ACP → H2O + 5-methyl-trans-hex-2-enoyl-ACP  (cytosol)

83. 5-methyl-trans-hex-2-enoyl-ACP:NAD+ oxidoreductase (A-specific), EC 1.3.1.0
   NADH + H+ + 5-methyl-trans-hex-2-enoyl-ACP → NAD + 5-methyl-hexanoyl-ACP  (cytosol)

84. 5-methyl-hexanoyl-ACP:malonyl-[acyl-carrier-protein] C-acyltransferase (decarboxylating), EC 2.3.1.0
   Malonyl-acyl-carrierprotein- + 5-methyl-hexanoyl-ACP → CO2 + ACP + 7-methyl-3-oxo-octanoyl-ACP  (cytosol)
   Genes: CM240_RS13105 and CM240_RS13085

85. 7-methyl-3-oxo-octanoyl-ACP:NADP+ oxidoreductase, EC 1.1.1.0
   NADPH + H+ + 7-methyl-3-oxo-octanoyl-ACP ⇌ NADP + 7-methyl-3-hydroxy-octanoyl-ACP  (cytosol)
   Genes: CM240_RS13090 and CM240_RS02330 and CM240_RS05795

86. 7-methyl-3-hydroxy-octanoyl-ACP hydro-lyase, EC 4.2.1.0
   7-methyl-3-hydroxy-octanoyl-ACP → H2O + 7-methyl-trans-oct-2-enoyl-ACP  (cytosol)

87. 7-methyl-trans-oct-2-enoyl-ACP:NAD+ oxidoreductase (A-specific), EC 1.3.1.0
   NADH + H+ + 7-methyl-trans-oct-2-enoyl-ACP → NAD + 7-methyl-octanoyl-ACP  (cytosol)

88. 7-methyl-octanoyl-ACP:malonyl-[acyl-carrier-protein] C-acyltransferase (decarboxylating), EC 2.3.1.0
   Malonyl-acyl-carrierprotein- + 7-methyl-octanoyl-ACP → CO2 + ACP + 9-methyl-3-oxo-decanoyl-ACP  (cytosol)
   Genes: CM240_RS13105 and CM240_RS13085

89. 9-methyl-3-oxo-decanoyl-ACP:NADP+ oxidoreductase, EC 1.1.1.0
   NADPH + H+ + 9-methyl-3-oxo-decanoyl-ACP ⇌ NADP + 9-methyl-3-hydroxy-decanoyl-ACP  (cytosol)
   Genes: CM240_RS13090 and CM240_RS02330 and CM240_RS05795

90. 9-methyl-3-hydroxy-decanoyl-ACP hydro-lyase, EC 4.2.1.0
   9-methyl-3-hydroxy-decanoyl-ACP → H2O + 9-methyl-trans-dec-2-enoyl-ACP  (cytosol)

91. 9-methyl-trans-dec-2-enoyl-ACP:NAD+ oxidoreductase (A-specific), EC 1.3.1.0
   NADH + H+ + 9-methyl-trans-dec-2-enoyl-ACP → NAD + 9-methyl-decanoyl-ACP  (cytosol)

92. 9-methyl-decanoyl-ACP:malonyl-[acyl-carrier-protein] C-acyltransferase (decarboxylating), EC 2.3.1.0
   Malonyl-acyl-carrierprotein- + 9-methyl-decanoyl-ACP → CO2 + ACP + 11-methyl-3-oxo-dodecanoyl-ACP  (cytosol)
   Genes: CM240_RS13105 and CM240_RS13085

93. 11-methyl-3-oxo-dodecanoyl-ACP:NADP+ oxidoreductase, EC 1.1.1.0
   NADPH + H+ + 11-methyl-3-oxo-dodecanoyl-ACP ⇌ NADP + 11-methyl-3-hydroxy-dodecanoyl-ACP  (cytosol)
   Genes: CM240_RS13090 and CM240_RS02330 and CM240_RS05795

94. 11-methyl-3-hydroxy-dodecanoyl-ACP hydro-lyase, EC 4.2.1.0
   11-methyl-3-hydroxy-dodecanoyl-ACP → H2O + 11-methyl-trans-dodec-2-enoyl-ACP  (cytosol)

95. 11-methyl-trans-dodec-2-enoyl-ACP:NAD+ oxidoreductase (A-specific), EC 1.3.1.0
   NADH + H+ + 11-methyl-trans-dodec-2-enoyl-ACP → NAD + 11-methyl-dodecanoyl-ACP  (cytosol)

96. 11-methyl-dodecanoyl-ACP:malonyl-[acyl-carrier-protein] C-acyltransferase (decarboxylating), EC 2.3.1.0
   Malonyl-acyl-carrierprotein- + 11-methyl-dodecanoyl-ACP → CO2 + ACP + 13-methyl-3-oxo-tetra-decanoyl-ACP  (cytosol)
   Genes: CM240_RS13105 and CM240_RS13085

97. 13-methyl-3-oxo-tetra-decanoyl-ACP:NADP+ oxidoreductase, EC 1.1.1.0
   NADPH + H+ + 13-methyl-3-oxo-tetra-decanoyl-ACP ⇌ NADP + 13-methyl-3-hydroxy-tetra-decanoyl-ACP  (cytosol)
   Genes: CM240_RS13090 and CM240_RS02330 and CM240_RS05795

98. 13-methyl-3-hydroxy-tetra-decanoyl-ACP hydro-lyase, EC 4.2.1.0
   13-methyl-3-hydroxy-tetra-decanoyl-ACP → H2O + 13-methyl-trans-tetra-dec-2-enoyl-ACP  (cytosol)

99. 13-methyl-trans-tetra-dec-2-enoyl-ACP:NAD+ oxidoreductase (A-specific), EC 1.3.1.0
   NADH + H+ + 13-methyl-trans-tetra-dec-2-enoyl-ACP → NAD + 13-methyl-tetra-decanoyl-ACP  (cytosol)

100. 13-methyl-tetra-decanoyl-ACP:malonyl-[acyl-carrier-protein] C-acyltransferase (decarboxylating), EC 2.3.1.0
   Malonyl-acyl-carrierprotein- + 13-methyl-tetra-decanoyl-ACP → CO2 + ACP + 15-methyl-3-oxo-hexa-decanoyl-ACP  (cytosol)
   Genes: CM240_RS13105 and CM240_RS13085

101. 15-methyl-3-oxo-hexa-decanoyl-ACP:NADP+ oxidoreductase, EC 1.1.1.0
   NADPH + H+ + 15-methyl-3-oxo-hexa-decanoyl-ACP ⇌ NADP + 15-methyl-3-hydroxy-hexa-decanoyl-ACP  (cytosol)
   Genes: CM240_RS13090 and CM240_RS02330 and CM240_RS05795

102. 15-methyl-3-hydroxy-hexa-decanoyl-ACP hydro-lyase, EC 4.2.1.0
   15-methyl-3-hydroxy-hexa-decanoyl-ACP → H2O + 15-methyl-trans-hexa-dec-2-enoyl-ACP  (cytosol)

103. 15-methyl-trans-hexa-dec-2-enoyl-ACP:NADP+ oxidoreductase (A-specific), EC 1.3.1.0
   NADPH + H+ + 15-methyl-trans-hexa-dec-2-enoyl-ACP → NADP + 15-methyl-hexa-decanoyl-ACP  (cytosol)

104. 4-methyl-3-oxo-pentanoyl-ACP:NADP+ oxidoreductase, EC 1.1.1.0
   NADPH + H+ + 4-methyl-3-oxo-pentanoyl-ACP ⇌ NADP + 4-methyl-3-hydroxy-pentanoyl-ACP  (cytosol)
   Genes: CM240_RS13090 and CM240_RS02330 and CM240_RS05795

105. 4-methyl-3-oxo-hexanoyl-ACP:NADP+ oxidoreductase, EC 1.1.1.0
   NADPH + H+ + 4-methyl-3-oxo-hexanoyl-ACP ⇌ NADP + 4-methyl-3-hydroxy-hexanoyl-ACP  (cytosol)
   Genes: CM240_RS13090 and CM240_RS02330 and CM240_RS05795

106. 4-methyl-3-hydroxy-hexanoyl-ACP hydro-lyase, EC 4.2.1.0
   4-methyl-3-hydroxy-hexanoyl-ACP → H2O + 4-methyl-trans-hex-2-enoyl-ACP  (cytosol)

107. 4-methyl-trans-hex-2-enoyl-ACP:NAD+ oxidoreductase (A-specific), EC 1.3.1.0
   NADH + H+ + 4-methyl-trans-hex-2-enoyl-ACP → NAD + 4-methyl-hexanoyl-ACP  (cytosol)

108. 4-methyl-hexanoyl-ACP:malonyl-[acyl-carrier-protein] C-acyltransferase (decarboxylating), EC 2.3.1.0
   Malonyl-acyl-carrierprotein- + 4-methyl-hexanoyl-ACP → CO2 + ACP + 6-methyl-3-oxo-octanoyl-ACP  (cytosol)
   Genes: CM240_RS13105 and CM240_RS13085

109. 6-methyl-3-oxo-octanoyl-ACP:NADP+ oxidoreductase, EC 1.1.1.0
   NADPH + H+ + 6-methyl-3-oxo-octanoyl-ACP ⇌ NADP + 6-methyl-3-hydroxy-octanoyl-ACP  (cytosol)
   Genes: CM240_RS13090 and CM240_RS02330 and CM240_RS05795

110. 6-methyl-3-hydroxy-octanoyl-ACP hydro-lyase, EC 4.2.1.0
   6-methyl-3-hydroxy-octanoyl-ACP → H2O + 6-methyl-trans-oct-2-enoyl-ACP  (cytosol)

111. 6-methyl-trans-oct-2-enoyl-ACP:NAD+ oxidoreductase (A-specific), EC 1.3.1.0
   NADH + H+ + 6-methyl-trans-oct-2-enoyl-ACP → NAD + 6-methyl-octanoyl-ACP  (cytosol)

112. 6-methyl-octanoyl-ACP:malonyl-[acyl-carrier-protein] C-acyltransferase (decarboxylating), EC 2.3.1.0
   Malonyl-acyl-carrierprotein- + 6-methyl-octanoyl-ACP → CO2 + ACP + 8-methyl-3-oxo-decanoyl-ACP  (cytosol)
   Genes: CM240_RS13105 and CM240_RS13085

113. 8-methyl-3-oxo-decanoyl-ACP:NADP+ oxidoreductase, EC 1.1.1.0
   NADPH + H+ + 8-methyl-3-oxo-decanoyl-ACP ⇌ NADP + 8-methyl-3-hydroxy-decanoyl-ACP  (cytosol)
   Genes: CM240_RS13090 and CM240_RS02330 and CM240_RS05795

114. 8-methyl-3-hydroxy-decanoyl-ACP hydro-lyase, EC 4.2.1.0
   8-methyl-3-hydroxy-decanoyl-ACP → H2O + 8-methyl-trans-dec-2-enoyl-ACP  (cytosol)

115. 8-methyl-trans-dec-2-enoyl-ACP:NADP+ oxidoreductase (A-specific), EC 1.3.1.0
   NADPH + H+ + 8-methyl-trans-dec-2-enoyl-ACP → NADP + 8-methyl-decanoyl-ACP  (cytosol)

116. 8-methyl-decanoyl-ACP:malonyl-[acyl-carrier-protein] C-acyltransferase (decarboxylating), EC 2.3.1.0
   Malonyl-acyl-carrierprotein- + 8-methyl-decanoyl-ACP → CO2 + ACP + 10-methyl-3-oxo-dodecanoyl-ACP  (cytosol)
   Genes: CM240_RS13105 and CM240_RS13085

117. 10-methyl-3-oxo-dodecanoyl-ACP:NADP+ oxidoreductase, EC 1.1.1.0
   NADPH + H+ + 10-methyl-3-oxo-dodecanoyl-ACP ⇌ NADP + 10-methyl-3-hydroxy-dodecanoyl-ACP  (cytosol)
   Genes: CM240_RS13090 and CM240_RS02330 and CM240_RS05795

118. 10-methyl-3-hydroxy-dodecanoyl-ACP hydro-lyase, EC 4.2.1.0
   10-methyl-3-hydroxy-dodecanoyl-ACP → H2O + 10-methyl-trans-dodec-2-enoyl-ACP  (cytosol)